One subsystem of tscotoductus (SophiaSantos/DesignOptimizationMicrobialCommunities), a genome-scale metabolic model of an organism or community that the file does not name: 24 reactions.
The model file names no subsystems; reactions are grouped by the subsystem or pathway that their identifiers have in BiGG, VMH, KEGG or MetaCyc, so a group may be only a fragment of its pathway.

1. Hydroxyproline + NADP+ <=> L-1-Pyrroline-3-hydroxy-5-carboxylate + NADPH + H+
   Hydroxyproline + NADP+ <-> NADPH + L-1-Pyrroline-3-hydroxy-5-carboxylate + H+  (cytoplasmic)

2. L-1-Pyrroline-3-hydroxy-5-carboxylate + NAD+ + 2 H2O <=> L-erythro-4-Hydroxyglutamate + NADH + H+
   L-1-Pyrroline-3-hydroxy-5-carboxylate + NAD+ + 2 H2O <-> L-erythro-4-Hydroxyglutamate + NADH + H+  (cytoplasmic)

3. L-erythro-4-Hydroxyglutamate + NADH + H+ <=> L-4-Hydroxyglutamate semialdehyde + NAD+ + H2O
   L-erythro-4-Hydroxyglutamate + NADH + H+ <-> L-4-Hydroxyglutamate semialdehyde + NAD+ + H2O  (cytoplasmic)

4. L-1-Pyrroline-3-hydroxy-5-carboxylate + NADP+ + 2 H2O <=> L-erythro-4-Hydroxyglutamate + NADPH + H+
   NADP+ + L-1-Pyrroline-3-hydroxy-5-carboxylate + 2 H2O <-> L-erythro-4-Hydroxyglutamate + NADPH + H+  (cytoplasmic)

5. L-erythro-4-Hydroxyglutamate + 2-Oxoglutarate <=> (4R)-4-Hydroxy-2-oxoglutarate + L-Glutamate
   L-erythro-4-Hydroxyglutamate + 2-Oxoglutarate <-> L-Glutamate + (4R)-4-Hydroxy-2-oxoglutarate  (cytoplasmic)

6. (4R)-4-Hydroxy-2-oxoglutarate => Pyruvate + Glyoxylate
   (4R)-4-Hydroxy-2-oxoglutarate -> Glyoxylate + Pyruvate  (cytoplasmic)

7. N-Acetyl-L-glutamate 5-semialdehyde + L-Glutamate => 2-Oxoglutarate + N-Acetylornithine
   N-Acetyl-L-glutamate 5-semialdehyde + L-Glutamate -> N-Acetylornithine + 2-Oxoglutarate  (cytoplasmic)

8. N-Acetylornithine + L-Glutamate <=> L-Ornithine + N-Acetyl-L-glutamate
   N-Acetylornithine + L-Glutamate <-> N-Acetyl-L-glutamate + L-Ornithine  (cytoplasmic)

9. ATP + N-Acetyl-L-glutamate <=> ADP + N-Acetyl-L-glutamate 5-phosphate
   N-Acetyl-L-glutamate + ATP <-> ADP + N-Acetyl-L-glutamate 5-phosphate  (cytoplasmic)

10. N-Acetyl-L-glutamate 5-semialdehyde + Orthophosphate + NADP+ <=> N-Acetyl-L-glutamate 5-phosphate + NADPH + H+
   NADP+ + N-Acetyl-L-glutamate 5-semialdehyde + Orthophosphate <-> NADPH + N-Acetyl-L-glutamate 5-phosphate + H+  (cytoplasmic)

11. L-Arginine + H2O <=> L-Ornithine + Urea
   L-Arginine + H2O <-> L-Ornithine + Urea  (cytoplasmic)

12. Carbamoyl phosphate + L-Ornithine => Orthophosphate + L-Citrulline
   L-Ornithine + Carbamoyl phosphate -> L-Citrulline + Orthophosphate  (cytoplasmic)

13. ATP + L-Glutamate <=> ADP + L-Glutamyl 5-phosphate
   ATP + L-Glutamate <-> ADP + L-Glutamyl 5-phosphate  (cytoplasmic)

14. L-Glutamate 5-semialdehyde + Orthophosphate + NADP+ => L-Glutamyl 5-phosphate + NADPH + H+
   NADPH + L-Glutamyl 5-phosphate + H+ -> L-Glutamate 5-semialdehyde + NADP+ + Orthophosphate  (cytoplasmic)

15. L-Glutamate 5-semialdehyde + NAD+ + H2O <=> L-Glutamate + NADH + H+
   L-Glutamate 5-semialdehyde + NAD+ + H2O <-> NADH + L-Glutamate + H+  (cytoplasmic)

16. Acetyl-CoA + L-Glutamate => CoA + N-Acetyl-L-glutamate
   L-Glutamate + Acetyl-CoA -> N-Acetyl-L-glutamate + CoA  (cytoplasmic)

17. Hydroxyproline + NAD+ <=> L-1-Pyrroline-3-hydroxy-5-carboxylate + NADH + H+
   Hydroxyproline + NAD+ <-> L-1-Pyrroline-3-hydroxy-5-carboxylate + NADH + H+  (cytoplasmic)

18. L-1-Pyrroline-3-hydroxy-5-carboxylate + H2O => L-4-Hydroxyglutamate semialdehyde
   L-1-Pyrroline-3-hydroxy-5-carboxylate + H2O -> L-4-Hydroxyglutamate semialdehyde  (cytoplasmic)

19. L-Proline + NADP+ <=> (S)-1-Pyrroline-5-carboxylate + NADPH + H+
   NADP+ + L-Proline <-> NADPH + (S)-1-Pyrroline-5-carboxylate + H+  (cytoplasmic)

20. L-Proline + NAD+ <=> (S)-1-Pyrroline-5-carboxylate + NADH + H+
   NAD+ + L-Proline <-> (S)-1-Pyrroline-5-carboxylate + NADH + H+  (cytoplasmic)

21. L-Arginine <=> Agmatine + CO2
   L-Arginine <-> CO2 + Agmatine  (cytoplasmic)

22. Agmatine + H2O => Putrescine + Urea
   Agmatine + H2O -> Putrescine + Urea  (cytoplasmic)

23. Putrescine + L-Aspartate 4-semialdehyde + NADPH + H+ <=> Carboxyspermidine + H2O + NADP+
   Putrescine + NADPH + L-Aspartate 4-semialdehyde + H+ <-> NADP+ + H2O + Carboxyspermidine  (cytoplasmic)

24. Carboxyspermidine => Spermidine + CO2
   Carboxyspermidine -> Spermidine + CO2  (cytoplasmic)

Subsystem: Arginine and proline metabolism